Glycine, serine and threonine metabolism - Psychrobacter sp. P2G3
KEGG pathway pspg00260
Organism: Psychrobacter sp. P2G3 (Prokaryotes > Bacteria > other Gammaproteobacteria > Psychrobacter)
Genes are placed on KEGG's reference pathway by orthology. The organism may not use every step.
Class: Metabolism > Amino acid metabolism

Serine is derived from 3-phospho-D-glycerate, an intermediate of glycolysis, and glycine is derived from serine. Threonine is an essential amino acid, which animals cannot synthesize. In bacteria and plants, threonine is derived from aspartate.

## Threonine biosynthesis, aspartate => homoserine => threonine (module M00018, complete in this genome)
Step 1: L-Aspartate => 4-Phospho-L-aspartate. ATP + L-Aspartate <=> ADP + 4-Phospho-L-aspartate (R00480, EC 2.7.2.4). Catalysed by aspartate kinase: AK823_08280.
Step 2: 4-Phospho-L-aspartate => L-Aspartate 4-semialdehyde. L-Aspartate 4-semialdehyde + Orthophosphate + NADP+ <=> 4-Phospho-L-aspartate + NADPH + H+ (R02291, EC 1.2.1.11). Catalysed by aspartate-semialdehyde dehydrogenase: AK823_08590.
Step 3: L-Aspartate 4-semialdehyde <=> L-Homoserine. L-Homoserine + NAD+ <=> L-Aspartate 4-semialdehyde + NADH + H+ (R01773, EC 1.1.1.3). Catalysed by homoserine dehydrogenase: AK823_01680. Alternatively: L-Homoserine + NADP+ <=> L-Aspartate 4-semialdehyde + NADPH + H+ (R01775, EC 1.1.1.3). Catalysed by homoserine dehydrogenase: AK823_01680.
Step 4: L-Homoserine => O-Phospho-L-homoserine. ATP + L-Homoserine <=> ADP + O-Phospho-L-homoserine (R01771, EC 2.7.1.39). Catalysed by homoserine kinase type II: AK823_13075.
Step 5: O-Phospho-L-homoserine => L-Threonine. O-Phospho-L-homoserine + H2O <=> L-Threonine + Orthophosphate (R01466, EC 4.2.3.1). Catalysed by threonine synthase: AK823_13565.

## Serine biosynthesis, glycerate-3P => serine (module M00020, complete in this genome)
Step 1: 3-Phospho-D-glycerate <=> 3-Phosphonooxypyruvate. 3-Phospho-D-glycerate + NAD+ <=> 3-Phosphonooxypyruvate + NADH + H+ (R01513, EC 1.1.1.95). Catalysed by D-3-phosphoglycerate dehydrogenase / 2-oxoglutarate reductase: AK823_02420.
Step 2: 3-Phosphonooxypyruvate <=> O-Phospho-L-serine. O-Phospho-L-serine + 2-Oxoglutarate <=> 3-Phosphonooxypyruvate + L-Glutamate (R04173, EC 2.6.1.52). Catalysed by phosphoserine aminotransferase: AK823_06190.
Step 3: O-Phospho-L-serine => L-Serine. O-Phospho-L-serine + H2O <=> L-Serine + Orthophosphate (R00582, EC 3.1.3.3). Catalysed by phosphoserine phosphatase: AK823_11820.

## Betaine biosynthesis, choline => betaine (module M00555, complete in this genome)
Step 1: Choline => Betaine aldehyde. Choline + Acceptor <=> Betaine aldehyde + Reduced acceptor (R01025, EC 1.1.99.1). Catalysed by choline dehydrogenase: AK823_10395.
Step 2: Betaine aldehyde => Betaine. Betaine aldehyde + NAD+ + H2O <=> Betaine + NADH + 2 H+ (R02565, EC 1.2.1.8). Catalysed by betaine-aldehyde dehydrogenase: AK823_10400. Alternatively: Betaine aldehyde + NADP+ + H2O <=> Betaine + NADPH + 2 H+ (R02566, EC 1.2.1.8). Catalysed by betaine-aldehyde dehydrogenase: AK823_10400.

## Glycine cleavage system (module M00621, complete in this genome)
Step 1: Glycine + Lipoylprotein <=> [Protein]-S8-aminomethyldihydrolipoyllysine + CO2 (R03425, EC 1.4.4.2). Catalysed by glycine cleavage system P protein (glycine dehydrogenase): AK823_09060.
Step 2: [Protein]-S8-aminomethyldihydrolipoyllysine + Tetrahydrofolate <=> Dihydrolipoylprotein + 5,10-Methylenetetrahydrofolate + Ammonia (R04125, EC 2.1.2.10). Catalysed by glycine cleavage system T protein (aminomethyltransferase): gcvT (AK823_09045).
Step 3: Dihydrolipoylprotein => Lipoylprotein. Dihydrolipoylprotein + NAD+ <=> Lipoylprotein + NADH + H+ (R03815, EC 1.8.1.4). Catalysed by dihydrolipoyl dehydrogenase: AK823_00625, AK823_09220.
Step 4: From the substrate of step 2: Glycine + Tetrahydrofolate => Ammonia + 5,10-Methylenetetrahydrofolate. Glycine + Tetrahydrofolate + NAD+ <=> 5,10-Methylenetetrahydrofolate + Ammonia + CO2 + NADH + H+ (R01221, EC 1.4.1.27). Catalysed by glycine cleavage system P protein (glycine dehydrogenase): AK823_09060; dihydrolipoyl dehydrogenase: AK823_00625, AK823_09220; glycine cleavage system T protein (aminomethyltransferase): gcvT; glycine cleavage system H protein: AK823_09050.

## Further reactions
Glycine <=> L-Serine. 5,10-Methylenetetrahydrofolate + Glycine + H2O <=> Tetrahydrofolate + L-Serine (R00945, EC 2.1.2.1). Catalysed by glycine hydroxymethyltransferase: glyA (AK823_01885).
L-Serine => Pyruvate. L-Serine <=> Pyruvate + Ammonia (R00220, EC 4.3.1.17, 4.3.1.19). Catalysed by L-serine dehydratase: AK823_06570; threonine dehydratase: AK823_06030.
Aminoacetone => Methylglyoxal. Aminoacetone + H2O + Oxygen <=> Methylglyoxal + Ammonia + Hydrogen peroxide (R02529, EC 1.4.3.21, 1.4.3.4). Catalysed by monoamine oxidase: AK823_07630, AK823_07645; primary-amine oxidase: tynA (AK823_04885).
L-Allothreonine => L-2-Amino-3-oxobutanoic acid. L-Allothreonine + NADP+ <=> L-2-Amino-3-oxobutanoic acid + NADPH + H+ (R10851, EC 1.1.1.381). Catalysed by 3-hydroxy acid dehydrogenase / malonic semialdehyde reductase: AK823_12430.
L-Threonine => 2-Oxobutanoate. L-Threonine <=> 2-Oxobutanoate + Ammonia (R00996, EC 4.3.1.19). Catalysed by threonine dehydratase: AK823_06030.
L-Serine <=> D-Serine (R00589, EC 5.1.1.10). Catalysed by amino-acid racemase: AK823_00125.
L-Serine => Phosphatidylserine. CDP-diacylglycerol + L-Serine <=> CMP + Phosphatidylserine (R01800, EC 2.7.8.8). Catalysed by CDP-diacylglycerol---serine O-phosphatidyltransferase: AK823_03255.
L-Serine => L-Tryptophan. L-Serine + Indoleglycerol phosphate <=> L-Tryptophan + D-Glyceraldehyde 3-phosphate + H2O (R02722, EC 4.2.1.20). Catalysed by tryptophan synthase alpha chain: AK823_02805; tryptophan synthase beta chain: AK823_01185, AK823_02795.
D-Glycerate <=> Hydroxypyruvate. D-Glycerate + NAD+ <=> Hydroxypyruvate + NADH + H+ (R01388, EC 1.1.1.29). Catalysed by glycerate dehydrogenase: AK823_12540, AK823_13395.
D-Glycerate => 2-Phospho-D-glycerate. D-Glycerate + ATP <=> 2-Phospho-D-glycerate + ADP (R08572, EC 2.7.1.165). Catalysed by glycerate 2-kinase: AK823_05025.
2-Phospho-D-glycerate <=> 3-Phospho-D-glycerate (R01518, EC 5.4.2.12). Catalysed by 2,3-bisphosphoglycerate-independent phosphoglycerate mutase: AK823_03905.

## Modules complete in this genome
Serine biosynthesis, glycerate-3P => serine (M00020)
Threonine biosynthesis, aspartate => homoserine => threonine (M00018)
Betaine biosynthesis, choline => betaine (M00555)
Glycine cleavage system (M00621)
